Glycine and Serine Metabolism in Succiniclasticum ruminis DSM 9236
Subsystem of EMBL GEMs Succiniclasticum ruminis DSM 9236, a genome-scale metabolic model of Succiniclasticum ruminis DSM 9236. It holds 5 reactions and 4 genes.
The model file names no subsystems; reactions are grouped by the subsystem or pathway that their identifiers have in BiGG, VMH, KEGG or MetaCyc, so a group may be only a fragment of its pathway.

1. Alanine glyoxylate aminotransferase  irreversible (AGTi), EC 2.6.1.44
   L-Alanine + Glyoxylate ⇌ Glycine + Pyruvate  (cytosol)

2. Glycerate kinase (GLYCK2), EC 2.7.1.31
   ATP + (R)-Glycerate → D-Glycerate 2-phosphate + ADP + H+  (cytosol)
   Genes: WP_093912878.1

3. Phosphoglycerate dehydrogenase (PGCD), EC 1.1.1.95
   3-Phospho-D-glycerate + NAD+ → 3-Phosphohydroxypyruvate + H+ + NADH  (cytosol)
   Genes: WP_093912377.1

4. Phosphoserine transaminase (PSERT), EC 2.6.1.52
   3-Phosphohydroxypyruvate + L-Glutamate → 2-Oxoglutarate + O-Phospho-L-serine  (cytosol)
   Genes: WP_093912260.1

5. Phosphoserine phosphatase (L-serine) (PSP_L), EC 3.1.3.3
   H2O + O-Phospho-L-serine → Phosphate + L-Serine  (cytosol)
   Genes: WP_093913541.1